A KEGG organism pathway
Organism: Achromobacter xylosoxidans NBRC 15126 = ATCC 27061 (Prokaryotes > Bacteria > Betaproteobacteria > Achromobacter)
Projected from a reference pathway through KEGG orthologs, so not all of it need apply to this organism.
Only part of this genome's gene assignments is listed here.

## Interactions and regulation (reference wiring, genes placed by orthology)
* Key: -> activation, -| inhibition, => induced expression, =| repressed expression, --- binding, -+- dissociation, ..> indirect effect, -/- lost interaction, ... state change.
* Orthophosphate is linked to AX27061_0502 [phoR] (relation type not given)
* Nitrate/Nitrite is linked to AX27061_3073 [narX] (relation type not given)
* Potassium cation is linked to AX27061_1014 [envZ] (relation type not given)
* D-Glucose is linked to AX27061_4390 [rcsC] (relation type not given)
* Succinate/(S)-Malate/L-Aspartate is linked to AX27061_1914 [dctB] (relation type not given)
* AX27061_4693 [mcp] -> AX27061_2429 [cheB] (phosphorylation)
* AX27061_2429 [cheB] -| AX27061_4693 [mcp] (demethylation)
* Colistin (INN)/Polymyxin B (INN) is linked to AX27061_2752 [parS] (relation type not given)
* AX27061_2752 [parS] -> AX27061_2751 [parR] (phosphorylation)
* AX27061_2751 [parR] => AX27061_1362 [mexX]; AX27061_1361 [mexY]

## Genes
* AX27061_3082: Respiratory nitrate reductase alpha chain [K00370; EC 1.7.5.1, 1.7.99.-]
* AX27061_3081: Respiratory nitrate reductase beta chain [K00371; EC 1.7.5.1, 1.7.99.-]
* AX27061_3079: Respiratory nitrate reductase gamma chain [K00374; EC 1.7.5.1, 1.7.99.-]
* AX27061_0178: ubiquinol cytochrome C oxidoreductase, cytochrome C1 subunit [K00413]
* AX27061_1009: Cytochrome d ubiquinol oxidase subunit I [K00425; EC 7.1.1.7]
* AX27061_5432: putative Cytochrome bd2, subunit II [K00426; EC 7.1.1.7]
* AX27061_5751: Cytochrome d ubiquinol oxidase subunit II [K00426; EC 7.1.1.7]
* AX27061_0112: Thiolase [K00626; EC 2.3.1.9]
* AX27061_0119: Acetyl-CoA C-acyltransferase [K00626; EC 2.3.1.9]
* AX27061_2310: 3-ketoacyl-CoA thiolase [K00626; EC 2.3.1.9]
* AX27061_3311: 3-ketoacyl-CoA thiolase / Acetyl-CoA acetyltransferase [K00626; EC 2.3.1.9]
* AX27061_4084: 3-ketoacyl-CoA thiolase [K00626; EC 2.3.1.9]
* AX27061_4091: Acetyl-CoA C-acyltransferase [K00626; EC 2.3.1.9]
* AX27061_4354: 3-ketoacyl-CoA thiolase / Acetyl-CoA acetyltransferase [K00626; EC 2.3.1.9]
* AX27061_4634: 3-ketoacyl-CoA thiolase / Acetyl-CoA acetyltransferase [K00626; EC 2.3.1.9]
* AX27061_1237: Potassium-transporting ATPase A chain [K01546]
* AX27061_2788: Malyl-CoA lyase [K01644; EC 4.1.3.34]
* AX27061_6039: glutamine synthetase family protein [K01915; EC 6.3.1.2]
* AX27061_2742: hypothetical protein [K01991]
* AX27061_4335: Polysaccharide export lipoprotein Wza [K01991]
* AX27061_4785: Phosphate ABC transporter, periplasmic phosphate-binding protein PstS [K02040]
* AX27061_2417: Flagellar biosynthesis protein FliC [K02406]
* AX27061_2422: Flagellar motor rotation protein MotA [K02556]
* AX27061_3229: Flagellar motor rotation protein MotA [K02556]
* AX27061_2004: integral membrane protein [K02651]
* AX27061_4311: hypothetical protein [K02651]
* AX27061_0148: RNA polymerase sigma-54 factor RpoN [K03092]
* AX27061_0653: D-alanine--poly(phosphoribitol) ligase subunit 1 [K03367; EC 6.1.1.13]
* AX27061_1596: D-alanine--poly(phosphoribitol) ligase subunit 1 [K03367; EC 6.1.1.13]
* AX27061_4693: Methyl-accepting chemotaxis protein [K03406]
* AX27061_2429: Chemotaxis response regulator protein-glutamate methylesterase CheB [K03412; EC 3.1.1.61, 3.5.1.44]
* AX27061_2243: Cytochrome c-type protein NapC [K03532]
* AX27061_2245: Chaperone protein TorD [K03533]
* AX27061_1465: HtrA protease/chaperone protein [K04771; EC 3.4.21.107]
* AX27061_1674: Peptidase S1C, Do [K04771; EC 3.4.21.107]
* AX27061_2223: Fe2+-dicitrate sensor, membrane component [K07165]
* AX27061_2356: Fe2+-dicitrate sensor, membrane component [K07165]
* AX27061_3616: Fe2+-dicitrate sensor, membrane component [K07165]
* AX27061_3835: hypothetical protein [K07165]
* AX27061_3913: hypothetical protein [K07165]
* AX27061_5116: Fe2+-dicitrate sensor, membrane component [K07165]
* AX27061_5142: hypothetical protein [K07165]
* AX27061_5460: Fe2+-dicitrate sensor, membrane component [K07165]
* AX27061_0300: Sigma-fimbriae usher protein [K07347]
* AX27061_2227: fimbrial biogenesis outer membrane usher protein [K07347]
* AX27061_0502: Phosphate regulon sensor protein PhoR (SphS) [K07636; EC 2.7.13.3]
* AX27061_1014: putative two-component sensor [K07638; EC 2.7.13.3]
* AX27061_1326: hypothetical protein [K07649; EC 2.7.13.3]
* AX27061_3073: Nitrate/nitrite sensor protein [K07673; EC 2.7.13.3]
* AX27061_4390: Periplasmic Sensor Hybrid Histidine Kinase [K07677; EC 2.7.13.3]
* AX27061_0568: AcrB\/AcrD\/AcrF family protein [K07788]
* AX27061_3091: Cobalt-zinc-cadmium resistance protein CzcA [K07788]
* AX27061_0569: AcrB\/AcrD\/AcrF family protein [K07789]
* AX27061_3092: RND multidrug efflux transporter [K07789]
* AX27061_0784: Tricarboxylate transport membrane protein TctA [K07793]
* AX27061_0790: Tricarboxylate transport membrane protein TctA [K07793]
* AX27061_2839: Tricarboxylate transport membrane protein TctA [K07793]
* AX27061_3105: hypothetical protein [K07793]
* AX27061_6059: Tricarboxylate transport membrane protein TctA [K07793]
* AX27061_0791: Tricarboxylate transport protein TctB [K07794]
* AX27061_2840: Tricarboxylate transport protein TctB [K07794]
* AX27061_6060: Tricarboxylate transport protein TctB [K07794]
* AX27061_1050: Tricarboxylate transport protein TctC [K07795]
* AX27061_2215: Tricarboxylate transport protein TctC [K07795]
* AX27061_3051: Tricarboxylate transport protein TctC [K07795]
* AX27061_5507: putative exported protein [K07795]
* AX27061_6061: Tricarboxylate transport protein TctC [K07795]
* AX27061_0567: putative Co\/Zn\/Cd efflux system membrane fusion protein [K07799]
* AX27061_3090: putative Co\/Zn\/Cd efflux system membrane fusion protein [K07799]
* AX27061_2244: Trimethylamine-N-oxide reductase [K07811; EC 1.7.2.3]
* AX27061_2248: Tetrathionate reductase subunit A [K08357]
* AX27061_2246: Tetrathionate reductase subunit B [K08358]
* AX27061_2247: Tetrathionate reductase subunit C [K08359]
* AX27061_0014: Glutamate Aspartate periplasmic binding protein precursor GltI [K10001]
* AX27061_0016: Glutamate Aspartate transport system permease protein GltK [K10002]
* AX27061_0015: Glutamate Aspartate transport system permease protein GltJ [K10003]
* AX27061_0017: Glutamate Aspartate transport ATP-binding protein GltL [K10004; EC 7.4.2.1]
* AX27061_1914: Histidine Kinase [K10125; EC 2.7.13.3]
* AX27061_1916: Aerobic C4-dicarboxylate transporter for fumarate, L-malate, D-malate, succunate [K11103]
* AX27061_1873: TRAP-type transport system, periplasmic component, predicted N-acetylneuraminate-binding protein [K11688]
* AX27061_2043: TRAP transporter solute receptor, unknown substrate 6 [K11688]
* AX27061_2054: TRAP-type transport system, periplasmic component, predicted N-acetylneuraminate-binding protein [K11688]
* AX27061_2308: TRAP-type C4-dicarboxylate transport system, periplasmic component [K11688]
* AX27061_2668: TRAP transporter solute receptor, unknown substrate 7 [K11688]
* AX27061_2683: TRAP transporter solute receptor, unknown substrate 5 [K11688]
* AX27061_3621: TRAP-type C4-dicarboxylate transport system, periplasmic component [K11688]
* AX27061_4086: TRAP transporter solute receptor, unknown substrate 3 [K11688]
* AX27061_4156: TRAP-type C4-dicarboxylate transport system, periplasmic component [K11688]
* AX27061_4159: TRAP-type C4-dicarboxylate transport system, periplasmic component [K11688]
* AX27061_4845: TRAP-type C4-dicarboxylate transport system, periplasmic component [K11688]
* AX27061_5351: TRAP-type C4-dicarboxylate transport system, periplasmic component [K11688]
* AX27061_1872: TRAP-type transport system, large permease component, predicted N-acetylneuraminate transporter [K11689]
* AX27061_2056: TRAP-type C4-dicarboxylate transport system, small permease component [K11689]
* AX27061_2669: TRAP dicarboxylate transporter, DctQ subunit, unknown substrate 7 [K11689]
* AX27061_2682: TRAP dicarboxylate transporter, DctQ subunit, unknown substrate 5 [K11689]
* AX27061_3619: TRAP-type transport system, small permease component, predicted N-acetylneuraminate transporter [K11689]
* AX27061_4087: hypothetical protein [K11689]
* AX27061_4155: TRAP-type transport system, small permease component, predicted N-acetylneuraminate transporter [K11689]
* AX27061_5352: TRAP-type transport system, small permease component, predicted N-acetylneuraminate transporter [K11689]
* AX27061_1871: TRAP-type transport system, large permease component, predicted N-acetylneuraminate transporter [K11690]
* AX27061_2055: TRAP-type C4-dicarboxylate transport system, large permease component [K11690]
* AX27061_2670: TRAP dicarboxylate transporter, DctM subunit, unknown substrate 7 [K11690]
* AX27061_2681: TRAP dicarboxylate transporter, DctM subunit, unknown substrate 5 [K11690]
* AX27061_3620: TRAP-type C4-dicarboxylate transport system, large permease component [K11690]
* AX27061_4088: TRAP dicarboxylate transporter, DctM subunit, unknown substrate 3 [K11690]
* AX27061_4154: TRAP-type C4-dicarboxylate transport system, large permease component [K11690]
* AX27061_5353: TRAP-type C4-dicarboxylate transport system, large permease component [K11690]
* AX27061_0510: Type I secretion outer membrane protein, TolC precursor [K12340]
* AX27061_0961: Outer membrane efflux family protein [K12340]
* AX27061_2270: Enoyl-CoA hydratase/carnithine racemase [K13816]
* AX27061_0649: acyl carrier protein [K14188; EC 6.1.1.13]
* AX27061_1597: acyl carrier protein [K14188; EC 6.1.1.13]
* AX27061_4334: Tyrosine-protein kinase Wzc [K16692; EC 2.7.10.3]
* AX27061_2752: Sensory histidine kinase in two-component regulatory system with RstA [K18072; EC 2.7.13.3]
* AX27061_2751: Transcriptional regulatory protein RstA [K18073]
* AX27061_1362: RND efflux system, membrane fusion protein CmeA [K18094]
* AX27061_1361: RND efflux system, inner membrane transporter CmeB [K18095]
* AX27061_2307: putative gluconate TRAP family transporter, DctM subunit [K21393]
* AX27061_4160: putative gluconate TRAP family transporter, DctM subunit [K21393]
* AX27061_0849: RNA polymerase sigma-70 factor [K23514]
* AX27061_4533: RNA polymerase sigma-70 factor, ECF subfamily [K23514]
* AX27061_5231: RNA polymerase sigma-70 factor, ECF subfamily [K23514]
* AX27061_3734: Low molecular weight protein tyrosine phosphatase [K25307; EC 3.1.3.48]

The pathway described above: Two-component system - Achromobacter xylosoxidans NBRC 15126 = ATCC 27061
KEGG pathway axn02020
Class: Environmental Information Processing > Signal transduction

Two-component signal transduction systems enable bacteria to sense, respond, and adapt to changes in their environment or in their intracellular state. Each two-component system consists of a sensor protein-histidine kinase (HK) and a response regulator (RR). In the prototypical two-component pathway, the sensor HK phosphorylates its own conserved His residue in response to a signal(s) in the environment. Subsequently, the phosphoryl group of HK is transferred onto a specific Asp residue on the RR. The activated RR can then effect changes in cellular physiology, often by regulating gene expression. Two-component pathways thus often enable cells to sense and respond to stimuli by inducing changes in transcription.
